Transport reactions in Homo sapiens (part 21 of 22)
Subsystem of blankName (saracardoso/Metabolic_Models), a genome-scale metabolic model of Homo sapiens. It holds 4034 reactions and 586 genes.

3797. Uptake of P-Cresol Sulfate (MAR10467)
   P-Cresol Sulfate [extracellular] → P-Cresol Sulfate [cytosol]
   Evidence: PMID 21343587 Closed in the default model.

3798. 3-Hydroxycinnamic Acid Uptake (MAR10468)
   3-Hydroxycinnamic Acid [extracellular] → 3-Hydroxycinnamic Acid [cytosol]
   Evidence: PMID 12904817 Closed in the default model.

3799. 3-Hydroxycinanmic Acid Secretion (MAR10469)
   3-Hydroxycinnamic Acid [cytosol] → 3-Hydroxycinnamic Acid [extracellular]
   Evidence: PMID 12904817 Closed in the default model.

3800. 3-Hydroxyphenylpropionic Acid Uptake (MAR10470)
   3-Hydroxyphenylpropionic Acid (3-Hppa) [extracellular] → 3-Hydroxyphenylpropionic Acid (3-Hppa) [cytosol]
   Evidence: PMID 12904817, 12663291 Closed in the default model.

3801. 3-Hydroxyphenylpropionic Acid Secretion (MAR10471)
   3-Hydroxyphenylpropionic Acid (3-Hppa) [cytosol] → 3-Hydroxyphenylpropionic Acid (3-Hppa) [extracellular]
   Evidence: PMID 12904817, 12663291 Closed in the default model.

3802. Transport of L-Normetanephrine (MAR10479)
   normetanephrine [extracellular] ⇌ normetanephrine [cytosol]
   Evidence: PMID 24870542

3803. L-Normetanephrine Seceretion via Secretory Vesicle (ATP Driven) (MAR11314)
   2 ATP [cytosol] + 2 H2O [cytosol] + 3 normetanephrine [cytosol] → 2 ADP [cytosol] + 2 H+ [cytosol] + 2 Pi [cytosol] + 3 normetanephrine [extracellular]
   Evidence: PMID 21749716
   MetaNetX MNXR102002 Closed in the default model.

3804. N-Acetylneuraminate Proton Symport (MAR11308), EC 3.1.4.12
   H+ [extracellular] + N-acetylneuraminate [extracellular] → H+ [cytosol] + N-acetylneuraminate [cytosol]
   Evidence: PMID 21749716
   Rhea 28989, 28987; MetaNetX MNXR95291 Closed in the default model.

3805. N-Acetylneuraminate Export (MAR11323)
   N-acetylneuraminate [cytosol] → N-acetylneuraminate [extracellular]
   Evidence: PMID 25901891
   Rhea 28992, 28991

3806. Transport of 1-Phosphatidyl-1D-Myo-Inositol (MAR11583)
   PI pool [cytosol] → PI pool [extracellular]
   Evidence: PMID 8145081 Closed in the default model.

3807. Transport of 1-Phosphatidyl-1D-Myo-Inositol, Vescicular (MAR11649), EC 3.6.3.44, 3.6.3.1
   PI pool [extracellular] → PI pool [cytosol]
   Evidence: PMID 10856719

3808. Transport of 1-Palmitoylglycerophosphoinositol (MAR11584)
   1-Palmitoylglycerophosphoinositol [cytosol] → 1-Palmitoylglycerophosphoinositol [extracellular]
   Evidence: PMID 8145081 Closed in the default model.

3809. Transport of 1-Palmitoylglycerophosphoinositol, Vescicular (MAR11651)
   1-Palmitoylglycerophosphoinositol [extracellular] → 1-Palmitoylglycerophosphoinositol [cytosol]
   Evidence: PMID 10856719 Closed in the default model.

3810. Transport of 1-Arachidonoylglycerophosphoinositol (MAR11585)
   1-Arachidonoylglycerophosphoinositol [cytosol] → 1-Arachidonoylglycerophosphoinositol [extracellular]
   Evidence: PMID 8145081 Closed in the default model.

3811. Transport of 1-Arachidonoylglycerophosphoinositol, Vescicular (MAR11650)
   1-Arachidonoylglycerophosphoinositol [extracellular] → 1-Arachidonoylglycerophosphoinositol [cytosol]
   Evidence: PMID 10856719 Closed in the default model.

3812. Transport of 1-Stearoylglycerophosphoinositol (MAR11586)
   1-Stearoylglycerophosphoinositol [cytosol] → 1-Stearoylglycerophosphoinositol [extracellular]
   Evidence: PMID 8145081 Closed in the default model.

3813. Transport of 1-Stearoylglycerophosphoinositol, Vescicular (MAR11652)
   1-Stearoylglycerophosphoinositol [extracellular] → 1-Stearoylglycerophosphoinositol [cytosol]
   Evidence: PMID 10856719 Closed in the default model.

3814. Transport of 1-Docosahexenoylglycerophosphocholine (Delta 4, 7, 10, 13, 16, 19), Sn1-Lpc (22:6) (MAR11587), EC 3.6.3.44, 3.6.3.1
   ATP [cytosol] + H2O [cytosol] + 1-Docosahexenoylglycerophosphocholine (Delta 4, 7, 10, 13, 16, 19), Sn1-Lpc (22:6) [cytosol] → ADP [cytosol] + H+ [cytosol] + Pi [cytosol] + 1-Docosahexenoylglycerophosphocholine (Delta 4, 7, 10, 13, 16, 19), Sn1-Lpc (22:6) [extracellular]
   Genes: ABCB4 or ATP8B1 or ATP8B2 or ABCA1 or ATP10A
   Evidence: PMID 9070263, 11355874, 25947375 Closed in the default model.

3815. Transport of 1-Docosahexenoylglycerophosphocholine (Delta 4, 7, 10, 13, 16, 19), Sn1-Lpc (22:6), Vescicular (MAR11674), EC 3.6.3.44, 3.6.3.1
   1-Docosahexenoylglycerophosphocholine (Delta 4, 7, 10, 13, 16, 19), Sn1-Lpc (22:6) [extracellular] → 1-Docosahexenoylglycerophosphocholine (Delta 4, 7, 10, 13, 16, 19), Sn1-Lpc (22:6) [cytosol]
   Evidence: PMID 10856719 Closed in the default model.

3816. Transport of 2-Linoleoylglycerophosphocholine (MAR11588), EC 3.6.3.44, 3.6.3.1
   ATP [cytosol] + H2O [cytosol] + 2-Linoleoylglycerophosphocholine [cytosol] → ADP [cytosol] + H+ [cytosol] + Pi [cytosol] + 2-Linoleoylglycerophosphocholine [extracellular]
   Genes: ABCB4 or ATP8B1 or ATP8B2 or ABCA1 or ATP10A
   Evidence: PMID 9070263, 11355874, 25947375 Closed in the default model.

3817. Transport of 2-Linoleoylglycerophosphocholine, Vescicular (MAR11653)
   2-Linoleoylglycerophosphocholine [extracellular] → 2-Linoleoylglycerophosphocholine [cytosol]
   Evidence: PMID 10856719 Closed in the default model.

3818. Transport of 2-Oleoylglycerophosphocholine (MAR11589), EC 3.6.3.44, 3.6.3.1
   ATP [cytosol] + H2O [cytosol] + 2-Oleoylglycerophosphocholine [cytosol] → ADP [cytosol] + H+ [cytosol] + Pi [cytosol] + 2-Oleoylglycerophosphocholine [extracellular]
   Genes: ABCB4 or ATP8B1 or ATP8B2 or ABCA1 or ATP10A
   Evidence: PMID 9070263, 11355874, 25947375 Closed in the default model.

3819. Transport of 2-Oleoylglycerophosphocholine, Vescicular (MAR11654)
   2-Oleoylglycerophosphocholine [extracellular] → 2-Oleoylglycerophosphocholine [cytosol]
   Evidence: PMID 10856719 Closed in the default model.

3820. Transport of 2-Stearoylglycerophosphocholine (MAR11590), EC 3.6.3.44, 3.6.3.1
   ATP [cytosol] + H2O [cytosol] + 2-Stearoylglycerophosphocholine [cytosol] → ADP [cytosol] + H+ [cytosol] + Pi [cytosol] + 2-Stearoylglycerophosphocholine [extracellular]
   Genes: ABCB4 or ATP8B1 or ATP8B2 or ABCA1 or ATP10A
   Evidence: PMID 9070263, 11355874, 25947375 Closed in the default model.

3821. Transport of 2-Stearoylglycerophosphocholine, Vescicular (MAR11655)
   2-Stearoylglycerophosphocholine [extracellular] → 2-Stearoylglycerophosphocholine [cytosol]
   Evidence: PMID 10856719 Closed in the default model.

3822. Transport of 1-Arachidonoyl-Glycero-3-Phosphocholine (MAR11591), EC 3.6.3.44, 3.6.3.1
   ATP [cytosol] + H2O [cytosol] + 1-Arachidonoyl-Glycero-3-Phosphocholine [cytosol] → ADP [cytosol] + H+ [cytosol] + Pi [cytosol] + 1-Arachidonoyl-Glycero-3-Phosphocholine [extracellular]
   Genes: ABCB4 or ATP8B1 or ATP8B2 or ABCA1 or ATP10A
   Evidence: PMID 9070263, 11355874, 25947375 Closed in the default model.

3823. Transport of 1-Arachidonoyl-Glycero-3-Phosphocholine, Vescicular (MAR11656)
   1-Arachidonoyl-Glycero-3-Phosphocholine [extracellular] → 1-Arachidonoyl-Glycero-3-Phosphocholine [cytosol]
   Evidence: PMID 10856719 Closed in the default model.

3824. Transport of 1-Docosahexaenoylglycerophosphocholine (MAR11592), EC 3.6.3.44, 3.6.3.1
   ATP [cytosol] + H2O [cytosol] + 1-Docosahexaenoylglycerophosphocholine [cytosol] → ADP [cytosol] + H+ [cytosol] + Pi [cytosol] + 1-Docosahexaenoylglycerophosphocholine [extracellular]
   Genes: ABCB4 or ATP8B1 or ATP8B2 or ABCA1 or ATP10A
   Evidence: PMID 9070263, 11355874, 25947375 Closed in the default model.

3825. Transport of 1-Docosahexaenoylglycerophosphocholine, Vescicular (MAR11657)
   1-Docosahexaenoylglycerophosphocholine [extracellular] → 1-Docosahexaenoylglycerophosphocholine [cytosol]
   Evidence: PMID 10856719 Closed in the default model.

3826. Transport of 1-Eicosadienoylglycerophosphocholine (Delta 11, 14) (MAR11593), EC 3.6.3.44, 3.6.3.1
   ATP [cytosol] + H2O [cytosol] + 1-Eicosadienoylglycerophosphocholine (Delta 11,14) [cytosol] → ADP [cytosol] + H+ [cytosol] + Pi [cytosol] + 1-Eicosadienoylglycerophosphocholine (Delta 11,14) [extracellular]
   Genes: ABCB4 or ATP8B1 or ATP8B2 or ABCA1 or ATP10A
   Evidence: PMID 9070263, 11355874, 25947375 Closed in the default model.

3827. Transport of 1-Eicosadienoylglycerophosphocholine (Delta 11, 14), Vescicular (MAR11658)
   1-Eicosadienoylglycerophosphocholine (Delta 11,14) [extracellular] → 1-Eicosadienoylglycerophosphocholine (Delta 11,14) [cytosol]
   Evidence: PMID 10856719 Closed in the default model.

3828. Transport of 1-Eicosatrienoylglycerophosphocholine (Delta 11, 14, 17) (MAR11594), EC 3.6.3.44, 3.6.3.1
   ATP [cytosol] + H2O [cytosol] + 1-Eicosatrienoylglycerophosphocholine (Delta 11, 14, 17) [cytosol] → ADP [cytosol] + H+ [cytosol] + Pi [cytosol] + 1-Eicosatrienoylglycerophosphocholine (Delta 11, 14, 17) [extracellular]
   Genes: ABCB4 or ATP8B1 or ATP8B2 or ABCA1 or ATP10A
   Evidence: PMID 9070263, 11355874, 25947375 Closed in the default model.

3829. Transport of 1-Eicosatrienoylglycerophosphocholine (Delta 11, 14, 17), Vescicular (MAR11659)
   1-Eicosatrienoylglycerophosphocholine (Delta 11, 14, 17) [extracellular] → 1-Eicosatrienoylglycerophosphocholine (Delta 11, 14, 17) [cytosol]
   Evidence: PMID 10856719 Closed in the default model.

3830. Transport of 1-Heptadecanoylglycerophosphocholine (MAR11595), EC 3.6.3.44, 3.6.3.1
   ATP [cytosol] + H2O [cytosol] + 1-Heptadecanoylglycerophosphocholine [cytosol] → ADP [cytosol] + H+ [cytosol] + Pi [cytosol] + 1-Heptadecanoylglycerophosphocholine [extracellular]
   Genes: ABCB4 or ATP8B1 or ATP8B2 or ABCA1 or ATP10A
   Evidence: PMID 9070263, 11355874, 25947375 Closed in the default model.

3831. Transport of 1-Heptadecanoylglycerophosphocholine, Vescicular (MAR11660)
   1-Heptadecanoylglycerophosphocholine [extracellular] → 1-Heptadecanoylglycerophosphocholine [cytosol]
   Evidence: PMID 10856719 Closed in the default model.

3832. Transport of 1-Linoleoylglycerophosphocholine (Delta 9, 12) (MAR11596), EC 3.6.3.44, 3.6.3.1
   ATP [cytosol] + H2O [cytosol] + 1-Linoleoylglycerophosphocholine (Delta 9,12) [cytosol] → ADP [cytosol] + H+ [cytosol] + Pi [cytosol] + 1-Linoleoylglycerophosphocholine (Delta 9,12) [extracellular]
   Genes: ABCB4 or ATP8B1 or ATP8B2 or ABCA1 or ATP10A
   Evidence: PMID 9070263, 11355874, 25947375 Closed in the default model.

3833. Transport of 1-Linoleoylglycerophosphocholine (Delta 9, 12), Vescicular (MAR11661), EC 3.6.3.44, 3.6.3.1
   1-Linoleoylglycerophosphocholine (Delta 9,12) [extracellular] → 1-Linoleoylglycerophosphocholine (Delta 9,12) [cytosol]
   Evidence: PMID 10856719 Closed in the default model.

3834. Transport of 1-Myristoylglycerophosphocholine (MAR11597), EC 3.6.3.44, 3.6.3.1
   ATP [cytosol] + H2O [cytosol] + 1-Myristoylglycerophosphocholine [cytosol] → ADP [cytosol] + H+ [cytosol] + Pi [cytosol] + 1-Myristoylglycerophosphocholine [extracellular]
   Genes: ABCB4 or ATP8B1 or ATP8B2 or ABCA1 or ATP10A
   Evidence: PMID 9070263, 11355874, 25947375 Closed in the default model.

3835. Transport of 1-Myristoylglycerophosphocholine, Vescicular (MAR11662)
   1-Myristoylglycerophosphocholine [extracellular] → 1-Myristoylglycerophosphocholine [cytosol]
   Evidence: PMID 10856719 Closed in the default model.

3836. Transport of 1-Pentadecanoylglycerophosphocholine, Sn1-Lpc (15:0) (MAR11598), EC 3.6.3.44, 3.6.3.1
   ATP [cytosol] + H2O [cytosol] + 1-Pentadecanoylglycerophosphocholine, Sn1-Lpc (15:0) [cytosol] → ADP [cytosol] + H+ [cytosol] + Pi [cytosol] + 1-Pentadecanoylglycerophosphocholine, Sn1-Lpc (15:0) [extracellular]
   Genes: ABCB4 or ATP8B1 or ATP8B2 or ABCA1 or ATP10A
   Evidence: PMID 9070263, 11355874, 25947375 Closed in the default model.

3837. Transport of 1-Pentadecanoylglycerophosphocholine, Sn1-Lpc (15:0), Vescicular (MAR11663)
   1-Pentadecanoylglycerophosphocholine, Sn1-Lpc (15:0) [extracellular] → 1-Pentadecanoylglycerophosphocholine, Sn1-Lpc (15:0) [cytosol]
   Evidence: PMID 10856719 Closed in the default model.

3838. Transport of 1-Octadeca-Trienoylglycerophosphocholine, Sn1-Lpc (18:3, Delta 9, 12, 15) (MAR11599), EC 3.6.3.44, 3.6.3.1
   ATP [cytosol] + H2O [cytosol] + 1-Octadeca-Trienoylglycerophosphocholine, Sn1-Lpc (18:3, Delta 9, 12, 15) [cytosol] → ADP [cytosol] + H+ [cytosol] + Pi [cytosol] + 1-Octadeca-Trienoylglycerophosphocholine, Sn1-Lpc (18:3, Delta 9, 12, 15) [extracellular]
   Genes: ABCB4 or ATP8B1 or ATP8B2 or ABCA1 or ATP10A
   Evidence: PMID 9070263, 11355874, 25947375 Closed in the default model.

3839. Transport of 1-Octadeca-Trienoylglycerophosphocholine, Sn1-Lpc (18:3, Delta 9, 12, 15), Vescicular (MAR11664)
   1-Octadeca-Trienoylglycerophosphocholine, Sn1-Lpc (18:3, Delta 9, 12, 15) [extracellular] → 1-Octadeca-Trienoylglycerophosphocholine, Sn1-Lpc (18:3, Delta 9, 12, 15) [cytosol]
   Evidence: PMID 10856719 Closed in the default model.

3840. Transport of 1-Octadeca-Trienoylglycerophosphocholine, Sn1-Lpc (18:3, Delta 6, 9, 12) (MAR11600), EC 3.6.3.44, 3.6.3.1
   ATP [cytosol] + H2O [cytosol] + 1-Octadeca-Trienoylglycerophosphocholine, Sn1-Lpc (18:3, Delta 6, 9, 12) [cytosol] → ADP [cytosol] + H+ [cytosol] + Pi [cytosol] + 1-Octadeca-Trienoylglycerophosphocholine, Sn1-Lpc (18:3, Delta 6, 9, 12) [extracellular]
   Genes: ABCB4 or ATP8B1 or ATP8B2 or ABCA1 or ATP10A
   Evidence: PMID 9070263, 11355874, 25947375 Closed in the default model.

3841. Transport of 1-Octadeca-Trienoylglycerophosphocholine, Sn1-Lpc (18:3, Delta 6, 9, 12), Vescicular (MAR11665)
   1-Octadeca-Trienoylglycerophosphocholine, Sn1-Lpc (18:3, Delta 6, 9, 12) [extracellular] → 1-Octadeca-Trienoylglycerophosphocholine, Sn1-Lpc (18:3, Delta 6, 9, 12) [cytosol]
   Evidence: PMID 10856719 Closed in the default model.

3842. Transport of 1-NoNADecanoylglycerophosphocholine, Sn1-Lpc (19:0) (MAR11601), EC 3.6.3.44, 3.6.3.1
   ATP [cytosol] + H2O [cytosol] + 1-Nonadecanoylglycerophosphocholine, Sn1-Lpc (19:0) [cytosol] → ADP [cytosol] + H+ [cytosol] + Pi [cytosol] + 1-Nonadecanoylglycerophosphocholine, Sn1-Lpc (19:0) [extracellular]
   Genes: ABCB4 or ATP8B1 or ATP8B2 or ABCA1 or ATP10A
   Evidence: PMID 9070263, 11355874, 25947375 Closed in the default model.

3843. Transport of 1-NoNADecanoylglycerophosphocholine, Sn1-Lpc (19:0), Vescicular (MAR11666), EC 3.6.3.44, 3.6.3.1
   1-Nonadecanoylglycerophosphocholine, Sn1-Lpc (19:0) [extracellular] → 1-Nonadecanoylglycerophosphocholine, Sn1-Lpc (19:0) [cytosol]
   Evidence: PMID 10856719 Closed in the default model.

3844. Transport of 1-Eicosenoylglycerophosphocholine (Delta 11) , Sn1-Lpc (20:1) (MAR11602), EC 3.6.3.44, 3.6.3.1
   ATP [cytosol] + H2O [cytosol] + 1-Eicosenoylglycerophosphocholine (Delta 11) ,Sn1-Lpc (20:1) [cytosol] → ADP [cytosol] + H+ [cytosol] + Pi [cytosol] + 1-Eicosenoylglycerophosphocholine (Delta 11) ,Sn1-Lpc (20:1) [extracellular]
   Genes: ABCB4 or ATP8B1 or ATP8B2 or ABCA1 or ATP10A
   Evidence: PMID 9070263, 11355874, 25947375 Closed in the default model.

3845. Transport of 1-Eicosenoylglycerophosphocholine (Delta 11) , Sn1-Lpc (20:1), Vescicular (MAR11667), EC 3.6.3.44, 3.6.3.1
   1-Eicosenoylglycerophosphocholine (Delta 11) ,Sn1-Lpc (20:1) [extracellular] → 1-Eicosenoylglycerophosphocholine (Delta 11) ,Sn1-Lpc (20:1) [cytosol]
   Evidence: PMID 10856719 Closed in the default model.

3846. Transport of 1-Dihomo-Linolenoylglycerophosphocholine (20:3, Delta 8, 11, 14), Lysopc A C20:3 (MAR11603), EC 3.6.3.44, 3.6.3.1
   ATP [cytosol] + H2O [cytosol] + 1-Dihomo-Linolenoylglycerophosphocholine (20:3, Delta 8, 11, 14), Lysopc A C20:3 [cytosol] → ADP [cytosol] + H+ [cytosol] + Pi [cytosol] + 1-Dihomo-Linolenoylglycerophosphocholine (20:3, Delta 8, 11, 14), Lysopc A C20:3 [extracellular]
   Genes: ABCB4 or ATP8B1 or ATP8B2 or ABCA1 or ATP10A
   Evidence: PMID 9070263, 11355874, 25947375 Closed in the default model.

3847. Transport of 1-Dihomo-Linolenoylglycerophosphocholine (20:3, Delta 8, 11, 14), Lysopc A C20:3, Vescicular (MAR11668), EC 3.6.3.44, 3.6.3.1
   1-Dihomo-Linolenoylglycerophosphocholine (20:3, Delta 8, 11, 14), Lysopc A C20:3 [extracellular] → 1-Dihomo-Linolenoylglycerophosphocholine (20:3, Delta 8, 11, 14), Lysopc A C20:3 [cytosol]
   Evidence: PMID 10856719 Closed in the default model.

3848. Transport of 1-Eicosatetraenoylglycerophosphocholine (Delta 8, 11, 14, 17), Sn1-Lpc (20:4) (MAR11604), EC 3.6.3.44, 3.6.3.1
   ATP [cytosol] + H2O [cytosol] + 1-Eicosatetraenoylglycerophosphocholine (Delta 8, 11, 14, 17), Sn1-Lpc (20:4) [cytosol] → ADP [cytosol] + H+ [cytosol] + Pi [cytosol] + 1-Eicosatetraenoylglycerophosphocholine (Delta 8, 11, 14, 17), Sn1-Lpc (20:4) [extracellular]
   Genes: ABCB4 or ATP8B1 or ATP8B2 or ABCA1 or ATP10A
   Evidence: PMID 9070263, 11355874, 25947375 Closed in the default model.

3849. Transport of 1-Eicosatetraenoylglycerophosphocholine (Delta 8, 11, 14, 17), Sn1-Lpc (20:4), Vescicular (MAR11669), EC 3.6.3.44, 3.6.3.1
   1-Eicosatetraenoylglycerophosphocholine (Delta 8, 11, 14, 17), Sn1-Lpc (20:4) [extracellular] → 1-Eicosatetraenoylglycerophosphocholine (Delta 8, 11, 14, 17), Sn1-Lpc (20:4) [cytosol]
   Evidence: PMID 10856719 Closed in the default model.

3850. Transport of 1-Eicosapentenoylglycerophosphocholine (Delta 5, 8, 11, 14, 17), Sn1-Lpc (20:5) (MAR11605), EC 3.6.3.44, 3.6.3.1
   ATP [cytosol] + H2O [cytosol] + 1-Eicosapentenoylglycerophosphocholine (Delta 5, 8, 11, 14, 17), Sn1-Lpc (20:5) [cytosol] → ADP [cytosol] + H+ [cytosol] + Pi [cytosol] + 1-Eicosapentenoylglycerophosphocholine (Delta 5, 8, 11, 14, 17), Sn1-Lpc (20:5) [extracellular]
   Genes: ABCB4 or ATP8B1 or ATP8B2 or ABCA1 or ATP10A
   Evidence: PMID 9070263, 11355874, 25947375 Closed in the default model.

3851. Transport of 1-Eicosapentenoylglycerophosphocholine (Delta 5, 8, 11, 14, 17), Sn1-Lpc (20:5), Vescicular (MAR11670), EC 3.6.3.44, 3.6.3.1
   1-Eicosapentenoylglycerophosphocholine (Delta 5, 8, 11, 14, 17), Sn1-Lpc (20:5) [extracellular] → 1-Eicosapentenoylglycerophosphocholine (Delta 5, 8, 11, 14, 17), Sn1-Lpc (20:5) [cytosol]
   Evidence: PMID 10856719 Closed in the default model.

3852. Transport of 1-Docosatetraenoylglycerophosphocholine (Delta 7, 10, 13, 16), Sn1-Lpc (22:4) (MAR11606), EC 3.6.3.44, 3.6.3.1
   ATP [cytosol] + H2O [cytosol] + 1-Docosatetraenoylglycerophosphocholine (Delta 7, 10, 13, 16), Sn1-Lpc (22:4) [cytosol] → ADP [cytosol] + H+ [cytosol] + Pi [cytosol] + 1-Docosatetraenoylglycerophosphocholine (Delta 7, 10, 13, 16), Sn1-Lpc (22:4) [extracellular]
   Genes: ABCB4 or ATP8B1 or ATP8B2 or ABCA1 or ATP10A
   Evidence: PMID 9070263, 11355874, 25947375 Closed in the default model.

3853. Transport of 1-Docosatetraenoylglycerophosphocholine (Delta 7, 10, 13, 16), Sn1-Lpc (22:4), Vescicular (MAR11671), EC 3.6.3.44, 3.6.3.1
   1-Docosatetraenoylglycerophosphocholine (Delta 7, 10, 13, 16), Sn1-Lpc (22:4) [extracellular] → 1-Docosatetraenoylglycerophosphocholine (Delta 7, 10, 13, 16), Sn1-Lpc (22:4) [cytosol]
   Evidence: PMID 10856719 Closed in the default model.

3854. Transport of 1-Docosapentenoylglycerophosphocholine (Delta 7, 10, 13, 16, 19), Sn1-Lpc (22:5)-W3 (MAR11607), EC 3.6.3.44, 3.6.3.1
   ATP [cytosol] + H2O [cytosol] + 1-Docosapentenoylglycerophosphocholine (Delta 7, 10, 13, 16, 19), Sn1-Lpc (22:5)-W3 [cytosol] → ADP [cytosol] + H+ [cytosol] + Pi [cytosol] + 1-Docosapentenoylglycerophosphocholine (Delta 7, 10, 13, 16, 19), Sn1-Lpc (22:5)-W3 [extracellular]
   Genes: ABCB4 or ATP8B1 or ATP8B2 or ABCA1 or ATP10A
   Evidence: PMID 9070263, 11355874, 25947375 Closed in the default model.

3855. Transport of 1-Docosapentenoylglycerophosphocholine (Delta 7, 10, 13, 16, 19), Sn1-Lpc (22:5)-W3, Vescicular (MAR11672), EC 3.6.3.44, 3.6.3.1
   1-Docosapentenoylglycerophosphocholine (Delta 7, 10, 13, 16, 19), Sn1-Lpc (22:5)-W3 [extracellular] → 1-Docosapentenoylglycerophosphocholine (Delta 7, 10, 13, 16, 19), Sn1-Lpc (22:5)-W3 [cytosol]
   Evidence: PMID 10856719 Closed in the default model.

3856. Transport of 1-Docosapentenoylglycerophosphocholine (Delta 4, 7, 10, 13, 16), Sn1-Lpc (22:5)-W6 (MAR11608), EC 3.6.3.44, 3.6.3.1
   ATP [cytosol] + H2O [cytosol] + 1-Docosapentenoylglycerophosphocholine (Delta 4, 7, 10, 13, 16), Sn1-Lpc (22:5)-W6 [cytosol] → ADP [cytosol] + H+ [cytosol] + Pi [cytosol] + 1-Docosapentenoylglycerophosphocholine (Delta 4, 7, 10, 13, 16), Sn1-Lpc (22:5)-W6 [extracellular]
   Genes: ABCB4 or ATP8B1 or ATP8B2 or ABCA1 or ATP10A
   Evidence: PMID 9070263, 11355874, 25947375 Closed in the default model.

3857. Transport of 1-Docosapentenoylglycerophosphocholine (Delta 4, 7, 10, 13, 16), Sn1-Lpc (22:5)-W6, Vescicular (MAR11673), EC 3.6.3.44, 3.6.3.1
   1-Docosapentenoylglycerophosphocholine (Delta 4, 7, 10, 13, 16), Sn1-Lpc (22:5)-W6 [extracellular] → 1-Docosapentenoylglycerophosphocholine (Delta 4, 7, 10, 13, 16), Sn1-Lpc (22:5)-W6 [cytosol]
   Evidence: PMID 10856719 Closed in the default model.

3858. Transport of 1-Lignocericylglycerophosphocholine (24:0), Lysopc A C24 (MAR11609), EC 3.6.3.44, 3.6.3.1
   ATP [cytosol] + H2O [cytosol] + 1-Lignocericylglycerophosphocholine (24:0), Lysopc A C24 [cytosol] → ADP [cytosol] + H+ [cytosol] + Pi [cytosol] + 1-Lignocericylglycerophosphocholine (24:0), Lysopc A C24 [extracellular]
   Genes: ABCB4 or ATP8B1 or ATP8B2 or ABCA1 or ATP10A
   Evidence: PMID 9070263, 11355874, 25947375 Closed in the default model.

3859. Transport of 1-Lignocericylglycerophosphocholine (24:0), Lysopc A C24, Vescicular (MAR11675), EC 3.6.3.44, 3.6.3.1
   1-Lignocericylglycerophosphocholine (24:0), Lysopc A C24 [extracellular] → 1-Lignocericylglycerophosphocholine (24:0), Lysopc A C24 [cytosol]
   Evidence: PMID 10856719 Closed in the default model.

3860. Transport of 1-Oleoylglycerophosphocholine (Delta 9) (MAR11610), EC 3.6.3.44, 3.6.3.1
   ATP [cytosol] + H2O [cytosol] + 1-Oleoylglycerophosphocholine (Delta 9) [cytosol] → ADP [cytosol] + H+ [cytosol] + Pi [cytosol] + 1-Oleoylglycerophosphocholine (Delta 9) [extracellular]
   Genes: ABCB4 or ATP8B1 or ATP8B2 or ABCA1 or ATP10A
   Evidence: PMID 9070263, 11355874, 25947375 Closed in the default model.

3861. Transport of 1-Oleoylglycerophosphocholine (Delta 9), Vescicular (MAR11676), EC 3.6.3.44, 3.6.3.1
   1-Oleoylglycerophosphocholine (Delta 9) [extracellular] → 1-Oleoylglycerophosphocholine (Delta 9) [cytosol]
   Evidence: PMID 10856719 Closed in the default model.

3862. Transport of 1-Palmitoleoylglycerophosphocholine (Delta 9) (MAR11611), EC 3.6.3.44, 3.6.3.1
   ATP [cytosol] + H2O [cytosol] + 1-Palmitoleoylglycerophosphocholine (Delta 9) [cytosol] → ADP [cytosol] + H+ [cytosol] + Pi [cytosol] + 1-Palmitoleoylglycerophosphocholine (Delta 9) [extracellular]
   Genes: ABCB4 or ATP8B1 or ATP8B2 or ABCA1 or ATP10A
   Evidence: PMID 9070263, 11355874, 25947375 Closed in the default model.

3863. Transport of 1-Palmitoleoylglycerophosphocholine (Delta 9), Vescicular (MAR11678), EC 3.6.3.44, 3.6.3.1
   1-Palmitoleoylglycerophosphocholine (Delta 9) [extracellular] → 1-Palmitoleoylglycerophosphocholine (Delta 9) [cytosol]
   Evidence: PMID 10856719 Closed in the default model.

3864. Transport of 1-Stearoylglycerophosphocholine (MAR11612), EC 3.6.3.44, 3.6.3.1
   ATP [cytosol] + H2O [cytosol] + 1-Stearoylglycerophosphocholine [cytosol] → ADP [cytosol] + H+ [cytosol] + Pi [cytosol] + 1-Stearoylglycerophosphocholine [extracellular]
   Genes: ABCB4 or ATP8B1 or ATP8B2 or ABCA1 or ATP10A
   Evidence: PMID 9070263, 11355874, 25947375 Closed in the default model.

3865. Transport of 1-Stearoylglycerophosphocholine, Vescicular (MAR11679), EC 3.6.3.44, 3.6.3.1
   1-Stearoylglycerophosphocholine [extracellular] → 1-Stearoylglycerophosphocholine [cytosol]
   Evidence: PMID 10856719 Closed in the default model.

3866. Transport of 1-Didecanoylglycerophosphoethanolamine (C12:0 Pe) (MAR11613), EC 3.6.3.1
   ATP [cytosol] + H2O [cytosol] + 1-Didecanoylglycerophosphoethanolamine (C12:0 Pe) [cytosol] → ADP [cytosol] + H+ [cytosol] + Pi [cytosol] + 1-Didecanoylglycerophosphoethanolamine (C12:0 Pe) [extracellular]
   Genes: ATP11A or ATP11C
   Evidence: PMID 25947375

3867. Transport of 1-Didecanoylglycerophosphoethanolamine (C12:0 Pe), Vescicular (MAR11680), EC 3.6.3.44, 3.6.3.1
   1-Didecanoylglycerophosphoethanolamine (C12:0 Pe) [extracellular] → 1-Didecanoylglycerophosphoethanolamine (C12:0 Pe) [cytosol]
   Evidence: PMID 10856719

3868. Transport of 1-Tridecanoylglycerophosphoethanolamine (C13:0 Pe) (MAR11614), EC 3.6.3.1
   ATP [cytosol] + H2O [cytosol] + 1-Tridecanoylglycerophosphoethanolamine (C13:0 Pe) [cytosol] → ADP [cytosol] + H+ [cytosol] + Pi [cytosol] + 1-Tridecanoylglycerophosphoethanolamine (C13:0 Pe) [extracellular]
   Genes: ATP11A or ATP11C
   Evidence: PMID 25947375

3869. Transport of 1-Tridecanoylglycerophosphoethanolamine (C13:0 Pe), Vescicular (MAR11681), EC 3.6.3.44, 3.6.3.1
   1-Tridecanoylglycerophosphoethanolamine (C13:0 Pe) [extracellular] → 1-Tridecanoylglycerophosphoethanolamine (C13:0 Pe) [cytosol]
   Evidence: PMID 10856719

3870. Transport of 1-Myristoylglycerophosphoethanolamine (C14:0 Pe) (MAR11615), EC 3.6.3.1
   ATP [cytosol] + H2O [cytosol] + 1-Myristoylglycerophosphoethanolamine (C14:0 Pe) [cytosol] → ADP [cytosol] + H+ [cytosol] + Pi [cytosol] + 1-Myristoylglycerophosphoethanolamine (C14:0 Pe) [extracellular]
   Genes: ATP11A or ATP11C
   Evidence: PMID 25947375

3871. Transport of 1-Myristoylglycerophosphoethanolamine (C14:0 Pe), Vescicular (MAR11682), EC 3.6.3.44, 3.6.3.1
   1-Myristoylglycerophosphoethanolamine (C14:0 Pe) [extracellular] → 1-Myristoylglycerophosphoethanolamine (C14:0 Pe) [cytosol]
   Evidence: PMID 10856719

3872. Transport of 1-Pentadecanoylglycerophosphoethanolamine (C15:0 Pe) (MAR11616), EC 3.6.3.1
   ATP [cytosol] + H2O [cytosol] + 1-Pentadecanoylglycerophosphoethanolamine (C15:0 Pe) [cytosol] → ADP [cytosol] + H+ [cytosol] + Pi [cytosol] + 1-Pentadecanoylglycerophosphoethanolamine (C15:0 Pe) [extracellular]
   Genes: ATP11A or ATP11C
   Evidence: PMID 25947375

3873. Transport of 1-Pentadecanoylglycerophosphoethanolamine (C15:0 Pe), Vescicular (MAR11683), EC 3.6.3.44, 3.6.3.1
   1-Pentadecanoylglycerophosphoethanolamine (C15:0 Pe) [extracellular] → 1-Pentadecanoylglycerophosphoethanolamine (C15:0 Pe) [cytosol]
   Evidence: PMID 10856719

3874. Transport of 1-Hexadecenoylglycerophosphoethanolamine (C16:1 Pe, Delta 9) (MAR11617), EC 3.6.3.1
   ATP [cytosol] + H2O [cytosol] + 1-Hexadecenoylglycerophosphoethanolamine (C16:1 Pe, Delta 9) [cytosol] → ADP [cytosol] + H+ [cytosol] + Pi [cytosol] + 1-Hexadecenoylglycerophosphoethanolamine (C16:1 Pe, Delta 9) [extracellular]
   Genes: ATP11A or ATP11C
   Evidence: PMID 25947375

3875. Transport of 1-Hexadecenoylglycerophosphoethanolamine (C16:1 Pe, Delta 9), Vescicular (MAR11684), EC 3.6.3.44, 3.6.3.1
   1-Hexadecenoylglycerophosphoethanolamine (C16:1 Pe, Delta 9) [extracellular] → 1-Hexadecenoylglycerophosphoethanolamine (C16:1 Pe, Delta 9) [cytosol]
   Evidence: PMID 10856719

3876. Transport of 1-Heptadecanoylglycerophosphoethanolamine (C17:0 Pe) (MAR11618), EC 3.6.3.1
   ATP [cytosol] + H2O [cytosol] + 1-Heptadecanoylglycerophosphoethanolamine (C17:0 Pe) [cytosol] → ADP [cytosol] + H+ [cytosol] + Pi [cytosol] + 1-Heptadecanoylglycerophosphoethanolamine (C17:0 Pe) [extracellular]
   Genes: ATP11A or ATP11C
   Evidence: PMID 25947375

3877. Transport of 1-Heptadecanoylglycerophosphoethanolamine (C17:0 Pe), Vescicular (MAR11685), EC 3.6.3.44, 3.6.3.1
   1-Heptadecanoylglycerophosphoethanolamine (C17:0 Pe) [extracellular] → 1-Heptadecanoylglycerophosphoethanolamine (C17:0 Pe) [cytosol]
   Evidence: PMID 10856719

3878. 1-Eicosatrienoylglycerophosphoethanolamine (Delta 11, 14, 17), Lpe (20:3) (MAR11619), EC 3.6.3.1
   ATP [cytosol] + H2O [cytosol] + 1-Eicosatrienoylglycerophosphoethanolamine (Delta 11, 14, 17), Lpe (20:3) [cytosol] → ADP [cytosol] + H+ [cytosol] + Pi [cytosol] + 1-Eicosatrienoylglycerophosphoethanolamine (Delta 11, 14, 17), Lpe (20:3) [extracellular]
   Genes: ATP11A or ATP11C
   Evidence: PMID 25947375

3879. 1-Eicosatrienoylglycerophosphoethanolamine (Delta 11, 14, 17), Lpe (20:3), Vescicular (MAR11686), EC 3.6.3.44, 3.6.3.1
   1-Eicosatrienoylglycerophosphoethanolamine (Delta 11, 14, 17), Lpe (20:3) [extracellular] → 1-Eicosatrienoylglycerophosphoethanolamine (Delta 11, 14, 17), Lpe (20:3) [cytosol]
   Evidence: PMID 10856719

3880. Transport of 1-Docosahexenoylglyceroethanolamine (Delta 4, 7, 10, 13, 16, 19), Lpe (22:6) (MAR11620), EC 3.6.3.1
   ATP [cytosol] + H2O [cytosol] + 1-Docosahexenoylglyceroethanolamine (Delta 4, 7, 10, 13, 16, 19), Lpe (22:6) [cytosol] → ADP [cytosol] + H+ [cytosol] + Pi [cytosol] + 1-Docosahexenoylglyceroethanolamine (Delta 4, 7, 10, 13, 16, 19), Lpe (22:6) [extracellular]
   Genes: ATP11A or ATP11C
   Evidence: PMID 25947375

3881. Transport of 1-Docosahexenoylglyceroethanolamine (Delta 4, 7, 10, 13, 16, 19), Lpe (22:6), Vescicular (MAR11687), EC 3.6.3.44, 3.6.3.1
   1-Docosahexenoylglyceroethanolamine (Delta 4, 7, 10, 13, 16, 19), Lpe (22:6) [extracellular] → 1-Docosahexenoylglyceroethanolamine (Delta 4, 7, 10, 13, 16, 19), Lpe (22:6) [cytosol]
   Evidence: PMID 10856719

3882. Transport of 2-Linoleoylglycerophosphoethanolamine (MAR11621), EC 3.6.3.1
   ATP [cytosol] + H2O [cytosol] + 2-Linoleoylglycerophosphoethanolamine [cytosol] → ADP [cytosol] + H+ [cytosol] + Pi [cytosol] + 2-Linoleoylglycerophosphoethanolamine [extracellular]
   Genes: ATP11A or ATP11C
   Evidence: PMID 25947375

3883. Transport of 2-Linoleoylglycerophosphoethanolamine, Vescicular (MAR11688), EC 3.6.3.44, 3.6.3.1
   2-Linoleoylglycerophosphoethanolamine [extracellular] → 2-Linoleoylglycerophosphoethanolamine [cytosol]
   Evidence: PMID 10856719

3884. Transport of 1-Arachidonoyl-Sn-Glycero-3-Phosphoethanolamine (MAR11622), EC 3.6.3.1
   ATP [cytosol] + H2O [cytosol] + 1-Arachidonoyl-Sn-Glycero-3-Phosphoethanolamine [cytosol] → ADP [cytosol] + H+ [cytosol] + Pi [cytosol] + 1-Arachidonoyl-Sn-Glycero-3-Phosphoethanolamine [extracellular]
   Genes: ATP11A or ATP11C
   Evidence: PMID 25947375

3885. Transport of 1-Arachidonoyl-Sn-Glycero-3-Phosphoethanolamine, Vescicular (MAR11689), EC 3.6.3.44, 3.6.3.1
   1-Arachidonoyl-Sn-Glycero-3-Phosphoethanolamine [extracellular] → 1-Arachidonoyl-Sn-Glycero-3-Phosphoethanolamine [cytosol]
   Evidence: PMID 10856719

3886. Transport of 1-Dihomo-Linolenoylglycerophosphoethanolamine (20:3, Delta 8, 11, 14) (MAR11623), EC 3.6.3.1
   ATP [cytosol] + H2O [cytosol] + 1-Dihomo-Linolenoylglycerophosphoethanolamine (20:3, Delta 8, 11, 14) [cytosol] → ADP [cytosol] + H+ [cytosol] + Pi [cytosol] + 1-Dihomo-Linolenoylglycerophosphoethanolamine (20:3, Delta 8, 11, 14) [extracellular]
   Genes: ATP11A or ATP11C
   Evidence: PMID 25947375

3887. Transport of 1-Dihomo-Linolenoylglycerophosphoethanolamine (20:3, Delta 8, 11, 14), Vescicular (MAR11690), EC 3.6.3.44, 3.6.3.1
   1-Dihomo-Linolenoylglycerophosphoethanolamine (20:3, Delta 8, 11, 14) [extracellular] → 1-Dihomo-Linolenoylglycerophosphoethanolamine (20:3, Delta 8, 11, 14) [cytosol]
   Evidence: PMID 10856719

3888. Transport of 1-Linoleoylglycerophosphoethanolamine (Delta 9, 12) (MAR11624), EC 3.6.3.1
   ATP [cytosol] + H2O [cytosol] + 1-Linoleoylglycerophosphoethanolamine (Delta 9,12) [cytosol] → ADP [cytosol] + H+ [cytosol] + Pi [cytosol] + 1-Linoleoylglycerophosphoethanolamine (Delta 9,12) [extracellular]
   Genes: ATP11A or ATP11C
   Evidence: PMID 25947375

3889. Transport of 1-Linoleoylglycerophosphoethanolamine (Delta 9, 12), Vescicular (MAR11691), EC 3.6.3.44, 3.6.3.1
   1-Linoleoylglycerophosphoethanolamine (Delta 9,12) [extracellular] → 1-Linoleoylglycerophosphoethanolamine (Delta 9,12) [cytosol]
   Evidence: PMID 10856719

3890. Transport of 1-Palmitoylglycerophosphoethanolamine (MAR11625), EC 3.6.3.1
   ATP [cytosol] + H2O [cytosol] + 1-Palmitoylglycerophosphoethanolamine [cytosol] → ADP [cytosol] + H+ [cytosol] + Pi [cytosol] + 1-Palmitoylglycerophosphoethanolamine [extracellular]
   Genes: ATP11A or ATP11C
   Evidence: PMID 25947375

3891. Transport of 1-Palmitoylglycerophosphoethanolamine, Vescicular (MAR11693), EC 3.6.3.1
   1-Palmitoylglycerophosphoethanolamine [extracellular] → 1-Palmitoylglycerophosphoethanolamine [cytosol]
   Evidence: PMID 10856719

3892. Transport of 1-Oleoylglycerophosphoethanolamine (Delta 9) (MAR11626), EC 3.6.3.1
   ATP [cytosol] + H2O [cytosol] + 1-Oleoylglycerophosphoethanolamine (Delta 9) [cytosol] → ADP [cytosol] + H+ [cytosol] + Pi [cytosol] + 1-Oleoylglycerophosphoethanolamine (Delta 9) [extracellular]
   Genes: ATP11A or ATP11C
   Evidence: PMID 25947375

3893. Transport of 1-Oleoylglycerophosphoethanolamine (Delta 9), Vescicular (MAR11692), EC 3.6.3.1
   1-Oleoylglycerophosphoethanolamine (Delta 9) [extracellular] → 1-Oleoylglycerophosphoethanolamine (Delta 9) [cytosol]
   Evidence: PMID 10856719

3894. Transport of 1-Palmitoylglycerophosphocholine (MAR11627), EC 3.6.3.44, 3.6.3.1
   ATP [cytosol] + H2O [cytosol] + 1-Palmitoylglycerophosphocholine [cytosol] → ADP [cytosol] + H+ [cytosol] + Pi [cytosol] + 1-Palmitoylglycerophosphocholine [extracellular]
   Genes: ABCB4 or ATP8B1 or ATP8B2 or ABCA1 or ATP10A
   Evidence: PMID 9070263, 11355874, 25947375 Closed in the default model.

3895. Transport of 1-Palmitoylglycerophosphocholine, Vescicular (MAR11677), EC 3.6.3.44, 3.6.3.1
   1-Palmitoylglycerophosphocholine [extracellular] → 1-Palmitoylglycerophosphocholine [cytosol]
   Evidence: PMID 10856719 Closed in the default model.

3896. Transport of 1-Stearoylglycerophosphoethanolamine (MAR11628), EC 3.6.3.1
   ATP [cytosol] + H2O [cytosol] + 1-Stearoylglycerophosphoethanolamine [cytosol] → ADP [cytosol] + H+ [cytosol] + Pi [cytosol] + 1-Stearoylglycerophosphoethanolamine [extracellular]
   Genes: ATP11A or ATP11C
   Evidence: PMID 25947375

3897. Transport of 1-Stearoylglycerophosphoethanolamine, Vescicular (MAR11694), EC 3.6.3.1
   1-Stearoylglycerophosphoethanolamine [extracellular] → 1-Stearoylglycerophosphoethanolamine [cytosol]
   Evidence: PMID 10856719

3898. Transport of Sphingomyelin (D18:0/24:1) (MAR11630)
   Sm (D18:0/24:1), Sphingomyelin [cytosol] → Sm (D18:0/24:1), Sphingomyelin [extracellular] Closed in the default model.

3899. Transport of Sphingomyelin (D18:0/24:1) Vescicular Transport (MAR11697), EC 3.6.3.1
   Sm (D18:0/24:1), Sphingomyelin [extracellular] → Sm (D18:0/24:1), Sphingomyelin [cytosol]
   Evidence: PMID 11581500, 10856719

3900. Transport of Sphingomyelin (D18:0/24:1), Active Transport (MAR11696), EC 3.6.3.44
   ATP [cytosol] + H2O [cytosol] + Sm (D18:0/24:1), Sphingomyelin [cytosol] → ADP [cytosol] + H+ [cytosol] + Pi [cytosol] + Sm (D18:0/24:1), Sphingomyelin [extracellular]
   Genes: ABCB1 or ABCC1

3901. Transport of Sphingomyelin (D18:1/14:0) (MAR11631)
   Sm (D18:1/14:0), Sphingomyelin [cytosol] → Sm (D18:1/14:0), Sphingomyelin [extracellular] Closed in the default model.

3902. Transport of Sphingomyelin (D18:1/14:0), Vescicular Transport (MAR11699), EC 3.6.3.1
   Sm (D18:1/14:0), Sphingomyelin [extracellular] → Sm (D18:1/14:0), Sphingomyelin [cytosol]
   Evidence: PMID 11581500, 10856719

3903. Transport of Sphingomyelin (D18:1/14:0), Active Transport (MAR11698), EC 3.6.3.44
   ATP [cytosol] + H2O [cytosol] + Sm (D18:1/14:0), Sphingomyelin [cytosol] → ADP [cytosol] + H+ [cytosol] + Pi [cytosol] + Sm (D18:1/14:0), Sphingomyelin [extracellular]
   Genes: ABCB1 or ABCC1

3904. Transport of Sphingomyelin (D18:1/15:0) (MAR11632)
   Sm (D18:1/15:0), Sphingomyelin [cytosol] → Sm (D18:1/15:0), Sphingomyelin [extracellular] Closed in the default model.

3905. Transport of Sphingomyelin (D18:1/15:0), Vescicular Transport (MAR11701), EC 3.6.3.1
   Sm (D18:1/15:0), Sphingomyelin [extracellular] → Sm (D18:1/15:0), Sphingomyelin [cytosol]
   Evidence: PMID 11581500, 10856719

3906. Transport of Sphingomyelin (D18:1/15:0), Active Transport (MAR11700), EC 3.6.3.44
   ATP [cytosol] + H2O [cytosol] + Sm (D18:1/15:0), Sphingomyelin [cytosol] → ADP [cytosol] + H+ [cytosol] + Pi [cytosol] + Sm (D18:1/15:0), Sphingomyelin [extracellular]
   Genes: ABCB1 or ABCC1

3907. Transport of Sphingomyelin (D18:1/16:0) (MAR11633)
   Sm (D18:1/16:0), Sphingomyelin [cytosol] → Sm (D18:1/16:0), Sphingomyelin [extracellular] Closed in the default model.

3908. Transport of Sphingomyelin (D18:1/16:0), Vescicular Transport (MAR11703), EC 3.6.3.1
   Sm (D18:1/16:0), Sphingomyelin [extracellular] → Sm (D18:1/16:0), Sphingomyelin [cytosol]
   Evidence: PMID 11581500, 10856719

3909. Transport of Sphingomyelin (D18:1/16:0), Active Transport (MAR11702), EC 3.6.3.44
   ATP [cytosol] + H2O [cytosol] + Sm (D18:1/16:0), Sphingomyelin [cytosol] → ADP [cytosol] + H+ [cytosol] + Pi [cytosol] + Sm (D18:1/16:0), Sphingomyelin [extracellular]
   Genes: ABCB1 or ABCC1

3910. Transport of Sphingomyelin (D18:1/16:1) (MAR11634)
   Sm (D18:1/16:1), Sphingomyelin [cytosol] → Sm (D18:1/16:1), Sphingomyelin [extracellular] Closed in the default model.

3911. Transport of Sphingomyelin (D18:1/16:1), Vescicular Transport (MAR11705), EC 3.6.3.1
   Sm (D18:1/16:1), Sphingomyelin [extracellular] → Sm (D18:1/16:1), Sphingomyelin [cytosol]
   Evidence: PMID 11581500, 10856719

3912. Transport of Sphingomyelin (D18:1/16:1), Active Transport (MAR11704), EC 3.6.3.44
   ATP [cytosol] + H2O [cytosol] + Sm (D18:1/16:1), Sphingomyelin [cytosol] → ADP [cytosol] + H+ [cytosol] + Pi [cytosol] + Sm (D18:1/16:1), Sphingomyelin [extracellular]
   Genes: ABCB1 or ABCC1

3913. Transport of Sphingomyelin (D18:1/17:0) (MAR11635), EC 2.3.1.13
   Sm (D18:1/17:0), Sphingomyelin [cytosol] → Sm (D18:1/17:0), Sphingomyelin [extracellular] Closed in the default model.